1_base (AuReMe/MeneVal): gluconeogenesis I
Organism: an organism or community that the file does not name
13 reactions and 27 genes.

1. NAD-dependent malic enzyme
   (S)-malate + NAD+ -> pyruvate + CO2 + NADH  (cytosol)
   Genes: c1912

2. Phosphoenolpyruvate synthase
   H2O + ATP + pyruvate <-> 2 H+ + phosphate + phosphoenolpyruvate + AMP  (cytosol)
   Genes: c2098

3. Enolase
   2-phospho-D-glycerate <-> H2O + phosphoenolpyruvate  (cytosol)
   Genes: (c1971) or (c3344) or (c4920)

4. Probable phosphoglycerate mutase 2
   2-phospho-D-glycerate <-> 3-phospho-D-glycerate  (cytosol)
   Genes: (c4438) or (c0831) or (c5482)

5. Phosphoglycerate kinase
   3-phospho-D-glycerate + ATP <-> 3-phospho-D-glyceroyl phosphate + ADP  (cytosol)
   Genes: c3504

6. Glyceraldehyde 3-phosphate dehydrogenase A
   D-glyceraldehyde 3-phosphate + phosphate + NAD+ <-> H+ + 3-phospho-D-glyceroyl phosphate + NADH  (cytosol)
   Genes: (c2184) or (c1843)

7. Fructose-bisphosphate aldolase class II
   β-D-fructose 1,6-bisphosphate <-> glycerone phosphate + D-glyceraldehyde 3-phosphate  (cytosol)
   Genes: (c3503) or (c4284) or (c2623) or (c4483) or (c2177)

8. Triosephosphate isomerase
   D-glyceraldehyde 3-phosphate <-> glycerone phosphate  (cytosol)
   Genes: c4871

9. Fructose-1,6-bisphosphatase
   β-D-fructose 1,6-bisphosphate + H2O -> phosphate + β-D-fructofuranose 6-phosphate  (cytosol)
   Genes: (c5329) or (c4877) or (c0843)

10. Glucose-6-phosphate isomerase
   D-glucopyranose 6-phosphate <-> β-D-fructofuranose 6-phosphate  (cytosol)
   Genes: c4991

11. NAD-dependent malic enzyme
   (S)-malate + NAD+ <-> oxaloacetate + NADH + H+  (cytosol)
   Genes: (c2751) or (c0885) or (c4396) or (c1912) or (c3991)

12. Phosphoenolpyruvate carboxykinase (ATP)
   oxaloacetate + ATP -> ADP + CO2 + phosphoenolpyruvate  (cytosol)
   Genes: c4176

13. NADP-dependent malic enzyme
   (S)-malate + NADP+ -> pyruvate + CO2 + NADPH  (cytosol)
   Genes: c2988

Genes: c1912, c1971, c3344, c4920, c4438, c0831, c5482, c3503, c4284, c2623, c4483, c2177, c5329, c4877, c0843, c2184, c1843, c2751, c0885, c4396, c3991, c2988, c4176, c2098, c4991, c3504, c4871